Genome-scale model of Yarrowia lipolytica W29 (yhong075-sketch/iyali26_gem): Pyruvate metabolism
Organism: Yarrowia lipolytica
14 reactions and 16 genes.

- 2 Acetyl-CoA ⇌ CoA + Acetoacetyl-CoA in the cytoplasm. acetyl-CoA C-acetyltransferase (EC 2.3.1.9), encoded by COBRAProtein83 [YALI1B11532g].
- 2 Acetyl-CoA ⇌ CoA + Acetoacetyl-CoA in the mitochondria. acetyl-CoA C-acetyltransferase (EC 2.3.1.9), encoded by COBRAProtein84 [YALI1E13899g].
- H2O + Acetyl-CoA → Ps hs 18 1 18 1 + CoA + Acetate in the mitochondria. acetyl-CoA hydrolase (EC 3.1.2.1), encoded by COBRAProtein87 [YALI1E36437g].
- H2O + (R)-S-Lactoylglutathione → L-Lactate + Ps hs 18 1 18 1 + S-(PGA1)-glutathione in the mitochondria. hydroxyacylglutathione hydrolase (EC 3.1.2.6), encoded by COBRAProtein433 [YALI1D08946g].
- 2 Ferricytochrome c + L-Lactate → 2 Ferrocytochrome C + Pyruvate in the mitochondria. (R)-lactate:ferricytochrome-c 2-oxidoreductase (EC 1.1.2.4), encoded by COBRAProtein3 [YALI1E03870g] and COBRAProtein2 [YALI1D11769g].
- NAD+ + D-Malate → Pyruvate + NADH + Carbon monoxide in the mitochondria. malic enzyme (NADP), encoded by COBRAProtein484 [YALI1E22303g].
- 2 Ferricytochrome c + L-Lactate → 2 Ferrocytochrome C + Pyruvate in the mitochondria. (S)-Lactate:ferricytochrome-c 2-oxidoreductase, encoded by COBRAProtein1005 [YALI1E25400g].
- L-Lactate [cytoplasm] + 2 Ferricytochrome c [mitochondria] → 2 Ferrocytochrome C [mitochondria] + Pyruvate [cytoplasm]. (R)-lactate:ferricytochrome-c 2-oxidoreductase (EC 1.1.2.4), encoded by (COBRAProtein2 [YALI1D11769g] and COBRAProtein3 [YALI1E03870g]) or COBRAProtein1 [YALI1C08548g].
- Pyruvate + Ps hs 18 1 18 1 → Carbon monoxide + Acetaldehyde in the cytoplasm. pyruvate decarboxylase (EC 4.1.1.1), encoded by COBRAProtein73 [YALI1D12832g].
- 2 Ferricytochrome c [mitochondria] + L-Lactate [cytoplasm] → 2 Ferrocytochrome C [mitochondria] + Pyruvate [cytoplasm]. (S)-lactate:ferricytochrome-c 2-oxidoreductase (EC 1.1.2.3), encoded by COBRAProtein3 [YALI1E03870g] and COBRAProtein2 [YALI1D11769g].
- H2O + (R)-S-Lactoylglutathione → L-Lactate + Ps hs 18 1 18 1 + S-(PGA1)-glutathione in the cytoplasm. hydroxyacylglutathione hydrolase (EC 3.1.2.6), encoded by COBRAProtein433 [YALI1D08946g].
- Ps hs 18 1 18 1 + NADPH + Methylglyoxal → NADP+ + L-Lactaldehyde in the cytoplasm. L-lactaldehyde:NADP+ 1-oxidoreductase (EC 1.2.1.49), encoded by COBRAProtein133 [YALI1D09870g] or COBRAProtein466 [YALI1D09034g] or COBRAProtein467 [YALI1D15398g] or COBRAProtein468 [YALI1F12666g] or COBRAProtein469 [YALI1F32287g].
- H2O + NAD+ + L-Lactaldehyde → L-Lactate + 2 Ps hs 18 1 18 1 + NADH in the cytoplasm. lactaldehyde dehydrogenase (EC 1.2.1.22), no gene assigned.
- Methylglyoxal + S-(PGA1)-glutathione → (R)-S-Lactoylglutathione in the cytoplasm. lactoylglutathione lyase (EC 4.4.1.5), encoded by COBRAProtein473 [YALI1E28631g].

Genes: COBRAProtein2, COBRAProtein3, COBRAProtein1, COBRAProtein83, COBRAProtein84, COBRAProtein87, COBRAProtein433, COBRAProtein133, COBRAProtein466, COBRAProtein467, COBRAProtein468, COBRAProtein469, COBRAProtein473, COBRAProtein484, COBRAProtein73, COBRAProtein1005